blankName (saracardoso/Metabolic_Models): Tricarboxylic acid cycle and glyoxylate/dicarboxylate metabolism
Organism: Homo sapiens
47 reactions and 53 genes.

1. MAR04111, EC 1.1.1.42
   H+ + oxalosuccinate -> AKG + CO2  (cytosol)
   Genes: IDH1 or IDH2
   Evidence: PMID 16489927, 9866202

2. MAR04112, EC 1.1.1.42
   H+ + oxalosuccinate -> AKG + CO2  (mitochondria)
   Genes: IDH1 or IDH2
   Evidence: PMID 16489927, 9866202

3. MAR04209, EC 1.2.4.2
   AKG + H+ + thiamin-PP -> 3-carboxy-1-hydroxypropyl-ThPP + CO2  (mitochondria)
   Genes: OGDH or DHTKD1 or OGDHL
   Evidence: PMID 10676873, 3207422 Closed in the default model.

4. MAR06413, EC 1.2.4.2
   3-carboxy-1-hydroxypropyl-ThPP + lipoamide -> S-succinyldihydrolipoamide + thiamin-PP  (mitochondria)
   Genes: OGDH or DHTKD1 or OGDHL
   Evidence: PMID 10676873 Closed in the default model.

5. MAR06414, EC 2.3.1.61
   CoA + S-succinyldihydrolipoamide <-> dihydrolipoamide + succinyl-CoA  (mitochondria)
   Genes: DLST
   Evidence: PMID 8076640, 9620315

6. MAR03787, EC 2.8.3.5
   acetoacetate + succinyl-CoA -> acetoacetyl-CoA + succinate  (mitochondria)
   Genes: OXCT1 or OXCT2
   Evidence: PMID 8751852 Closed in the default model.

7. MAR04147, EC 6.2.1.4
   CoA + GTP + succinate <-> GDP + Pi + succinyl-CoA  (mitochondria)
   Genes: (SUCLG1 and SUCLG2) or (SUCLA2 and SUCLG1)
   Evidence: PMID 2943604, 3422742, 3956747, 9765291

8. MAR04152, EC 6.2.1.5
   ADP + Pi + succinyl-CoA <-> ATP + CoA + succinate  (mitochondria)
   Genes: (SUCLG1 and SUCLG2) or (SUCLA2 and SUCLG1)
   Evidence: PMID 2943604, 3956747, 9765291

9. MAR04652, EC 1.3.5.1
   fumarate + ubiquinol <-> succinate + ubiquinone  (mitochondria)
   Genes: SDHA and SDHB and SDHC and SDHD
   Evidence: PMID 2843227

10. MAR08743, EC 1.3.5.1
   FADH2 + fumarate <-> FAD + succinate  (mitochondria)
   Genes: SDHA and SDHB and SDHC and SDHD

11. MAR05297, EC 1.2.4.2
   AKG + CoA + NAD+ -> CO2 + NADH + succinyl-CoA  (mitochondria)
   Genes: DLD and OGDH and DLST
   Evidence: PMID 18004749, 18206986, 3207422

12. MAR06411, EC 1.2.4.2
   AKG + H+ + lipoamide -> CO2 + S-succinyldihydrolipoamide  (mitochondria)
   Genes: OGDH or DHTKD1 or OGDHL
   Evidence: PMID 10676873

13. MAR04113, EC 1.1.1.42
   H+ + oxalosuccinate -> AKG + CO2  (peroxisome)
   Genes: IDH1 or IDH2
   Evidence: PMID 16489927, 9866202

14. MAR04149, EC 2.3.3.8
   ATP + citrate + CoA -> acetyl-CoA + ADP + OAA + Pi  (cytosol)
   Genes: ACLY
   Evidence: PMID 1371749, 7417478

15. MAR04139, EC 1.1.1.37
   H+ + NADH + OAA -> malate + NAD+  (cytosol)
   Genes: MDH1 or MDH1B
   Evidence: PMID 6625603, 7305925 Closed in the default model.

16. MAR04408, EC 4.2.1.2
   fumarate + H2O <-> malate  (cytosol)
   Genes: FH
   Evidence: PMID 7287666

17. MAR04410, EC 4.2.1.2
   fumarate + H2O <-> malate  (mitochondria)
   Genes: FH
   Evidence: PMID 7287666

18. MAR04141, EC 1.1.1.37
   H+ + NADH + OAA <-> malate + NAD+  (mitochondria)
   Genes: MDH2
   Evidence: PMID 6625603, 7305925

19. MAR04454, EC 4.2.1.3
   citrate -> isocitrate  (cytosol)
   Genes: ACO1 or IREB2
   Evidence: PMID 15263083, 16511074 Closed in the default model.

20. MAR00710, EC 1.1.1.42
   isocitrate + NADP+ -> AKG + CO2 + NADPH  (cytosol)
   Genes: IDH1 or IDH2
   Evidence: PMID 10521434, 15173171

21. MAR04585, EC 1.1.1.42
   H+ + NADPH + oxalosuccinate <-> isocitrate + NADP+  (cytosol)
   Genes: IDH1 or IDH2
   Evidence: PMID 10521434, 16489927, 9866202

22. MAR04458, EC 4.2.1.3
   cis-aconitate + H2O -> citrate  (mitochondria)
   Genes: ACO2 or ACO1
   Evidence: PMID 15263083, 16511074 Closed in the default model.

23. MAR04145, EC 2.3.3.1, 2.3.3.3
   citrate + CoA + H+ <-> acetyl-CoA + H2O + OAA  (mitochondria)
   Genes: CS
   Evidence: PMID 12549038

24. MAR04456, EC 4.2.1.3
   citrate -> isocitrate  (mitochondria)
   Genes: ACO2 or ACO1
   Evidence: PMID 15263083, 16511074 Closed in the default model.

25. MAR03957, EC 1.1.1.41
   isocitrate + NAD+ -> AKG + CO2 + NADH  (mitochondria)
   Genes: IDH3G or IDH3B or IDH3A

26. MAR03958, EC 1.1.1.42
   isocitrate + NADP+ -> AKG + CO2 + NADPH  (mitochondria)
   Genes: IDH1 or IDH2

27. MAR04586, EC 1.1.1.42
   H+ + NADPH + oxalosuccinate <-> isocitrate + NADP+  (mitochondria)
   Genes: IDH1 or IDH2
   Evidence: PMID 10521434, 16489927, 9866202

28. MAR04588, EC 1.1.1.42
   H+ + NADH + oxalosuccinate <-> isocitrate + NAD+  (mitochondria)
   Genes: IDH1 or IDH2
   Evidence: PMID 10521434, 16489927, 18484410, 9866202

29. MAR05294, EC 4.1.-.-
   citrate -> acetate + OAA  (mitochondria)
   Genes: CLYBL
   Evidence: PMID 11741334

30. MAR04465, EC 1.1.1.79, 1.1.1.81
   H+ + hydroxypyruvate + NADPH -> glycerate + NADP+  (cytosol)
   Genes: GRHPR
   Evidence: PMID 2689175, 4835376, 8120891, 9463747

31. MAR08781
   ATP + glycerate -> 2-phospho-D-glycerate + ADP + H+  (cytosol) Closed in the default model.

32. MAR04587, EC 1.1.1.42
   H+ + NADPH + oxalosuccinate <-> isocitrate + NADP+  (peroxisome)
   Genes: IDH1 or IDH2
   Evidence: PMID 10521434, 16489927, 9866202

33. MAR04589, EC 4.2.1.3
   cis-aconitate + H2O -> isocitrate  (mitochondria)
   Genes: ACO2 or ACO1
   Evidence: PMID 15263083, 16511074 Closed in the default model.

34. MAR07706, EC 1.1.3.15
   glycolate + O2 -> glyoxalate + H2O2  (peroxisome)
   Genes: HAO1 or HAO2 Closed in the default model.

35. MAR07704, EC 1.1.3.15
   glyoxalate + H2O + O2 -> H+ + H2O2 + oxalate  (peroxisome)
   Genes: HAO1 or HAO2 Closed in the default model.

36. MAR08772, EC 2.7.1.3
   ATP + D-xylulose -> ADP + D-xylulose-1-phosphate + H+  (cytosol)
   Genes: KHK

37. MAR08773, EC 4.1.2.13
   D-xylulose-1-phosphate <-> DHAP + glycolaldehyde  (cytosol)
   Genes: ALDOC or ALDOB or ALDOA or LOC112694756

38. MAR08775, EC 1.2.1.4, 1.2.1.5
   glycolaldehyde + H2O + NAD+ -> glycolate + 2 H+ + NADH  (cytosol)
   Genes: ALDH3B1 or ALDH3A2 or ALDH3A1 or ALDH3B2 or ALDH9A1 or ALDH7A1 or ALDH1A3

39. MAR08774
   H+ + hydroxypyruvate -> CO2 + glycolaldehyde  (cytosol) Closed in the default model.

40. MAR08777
   H+ + hydroxypyruvate -> CO2 + glycolaldehyde  (mitochondria) Closed in the default model.

41. MAR08778, EC 1.2.1.3
   glycolaldehyde + H2O + NAD+ -> glycolate + 2 H+ + NADH  (mitochondria)
   Genes: ALDH3A2 or ALDH2 or ALDH1B1 or ALDH9A1 or ALDH7A1 Closed in the default model.

42. MAR08779
   glyoxalate + H+ + NADPH -> glycolate + NADP+  (mitochondria)
   Genes: GRHPR

43. MAR08780, EC 1.1.1.27
   glyoxalate + H2O + NAD+ -> 2 H+ + NADH + oxalate  (cytosol)
   Genes: LDHB or UEVLD or LDHC or LDHAL6A or LDHD or LDHAL6B

44. MAR08782, EC 1.1.1.79, 1.1.1.81
   H+ + hydroxypyruvate + NADH -> glycerate + NAD+  (cytosol)
   Genes: GRHPR

45. Hydroxypyruvate Reductase (NADH), EC 1.1.1.27
   3 H+ + 2 hydroxypyruvate + NADH -> NAD+ + 2 (S)-Glycerate  (cytosol)
   Genes: (LDHB and LDHA) or LDHB or LDHA or LDHC or LDHAL6A or LDHD or LDHAL6B
   Evidence: PMID 14635115, 5635456

46. Malate Dehydrogenase, Peroxisomal
   NAD+ + malate -> H+ + NADH + OAA  (peroxisome)
   Evidence: PMID 17173541 Closed in the default model.

47. Citrate Lyase, EC 4.1.3.6
   citrate -> acetate + OAA  (cytosol)
   Genes: CLYBL
   Evidence: PMID 11741334